Amino sugar and nucleotide sugar metabolism in Ligilactobacillus ruminis ATCC 25644
Subsystem of Lactobacillus ruminis ATCC 25644 (Tjmoutinho/Lactobacillus), a genome-scale metabolic model of Ligilactobacillus ruminis ATCC 25644. It holds 15 reactions and 15 genes.
The model file names no subsystems; reactions are grouped by the subsystem or pathway that their identifiers have in BiGG, VMH, KEGG or MetaCyc, so a group may be only a fragment of its pathway.

reaction | equation | compartment | EC | gene rule | PMID
rxn02975_c: CDP-3,6-dideoxy-D-glucose 2-epimerase | CDPparatose <-> CDPtyvelose | cytosol | 5.1.3.10 | 525362_._12_._peg_._1942 | -
rxn01484_c: N-Acetyl-D-glucosamine-6-phosphate amidohydrolase | H2O + N-Acetyl-D-glucosamine 6-phosphate <-> Acetate + D-Glucosamine phosphate | cytosol | 3.5.1.25 | 525362_._12_._peg_._2268 | -
rxn00552_c: D-glucosamine-6-phosphate aminohydrolase (ketol isomerizing) | H2O + D-Glucosamine phosphate -> NH3 + D-fructose-6-phosphate | cytosol | 3.5.99.6 | 525362_._12_._peg_._1521 | -
rxn01485_c: D-Glucosamine 1-phosphate 1,6-phosphomutase | D-Glucosamine1-phosphate <-> D-Glucosamine phosphate | cytosol | 5.4.2.10 | 525362_._12_._peg_._1763 or 525362_._12_._peg_._1894 | -
rxn01074_c: UTP:alpha-D-xylose-1-phosphate uridylyltransferase | UTP + alpha-D-Xylose 1-phosphate <-> PPi + H+ + UDP-xylose | cytosol | 2.7.7.11 | 525362_._12_._peg_._1698 | -
rxn02285_c: UDP-N-acetylmuramate:NADP+ oxidoreductase | NADP + UDP-MurNAc <-> NADPH + H+ + UDP-N-acetylglucosamine enolpyruvate | cytosol | 1.1.1.158, 1.3.1.98 | 525362_._12_._peg_._1938 | -
rxn00461_c: Phosphoenolpyruvate:UDP-N-acetyl-D-glucosamine 1-carboxyvinyl-transferase | UDP-N-acetylglucosamine + Phosphoenolpyruvate <-> Phosphate + UDP-N-acetylglucosamine enolpyruvate | cytosol | 2.5.1.7 | 525362_._12_._peg_._209 or 525362_._12_._peg_._2164 | -
rxn03638_c: Acetyl-CoA:D-glucosamine-1-phosphate N-acetyltransferase | Acetyl-CoA + D-Glucosamine1-phosphate -> CoA + H+ + N-Acetyl-D-glucosamine1-phosphate | cytosol | 2.3.1.157 | 525362_._12_._peg_._2136 and 525362_._12_._peg_._2136 | -
rxn00293_c: UTP:N-acetyl-alpha-D-glucosamine-1-phosphate uridylyltransferase | UTP + N-Acetyl-D-glucosamine1-phosphate <-> PPi + UDP-N-acetylglucosamine | cytosol | 2.7.7.23 | (525362_._12_._peg_._2136 and 525362_._12_._peg_._2136) or 525362_._12_._peg_._1781 | -
rxn00292_c: UDP-N-acetyl-D-glucosamine 2-epimerase | H2O + UDP-N-acetylglucosamine -> UDP + N-Acetyl-D-mannosamine | cytosol | 3.2.1.183, 5.1.3.14 | 525362_._12_._peg_._1942 | -
rxn01951_c: ATP:N-acyl-D-mannosamine 6-phosphotransferase | ATP + N-Acetyl-D-mannosamine <-> ADP + H+ + N-Acetylmannosamine 6-phosphate | cytosol | 2.7.1.60 | 525362_._12_._peg_._989 | -
rxn00295_c: UDP-N-acetyl-D-glucosamine 4-epimerase | UDP-N-acetylglucosamine <-> UDP-N-acetyl-D-galactosamine | cytosol | 5.1.3.2, 5.1.3.7 | 525362_._12_._peg_._1549 | -
rxn00297_c: UDP-N-acetyl-D-glucosamine 2-epimerase | UDP-N-acetylglucosamine <-> UDP-N-acetyl-D-mannosamine | cytosol | 5.1.3.14 | 525362_._12_._peg_._1942 | -
rxn01455_c: ATP:D-galacturonate 1-phosphotransferase | ATP + D-Galacturonate <-> ADP + H+ + D-Galacturonate 1-phosphate | cytosol | 2.7.1.44 | 525362_._12_._peg_._286 | -
rxn14342_c: UDP-N-acetyl-D-glucosaminuronate 4-epimerase | UDP-N-acetyl-D-glucosaminouronate <-> UDP-N-acetyl-D-galactosaminuronic acid | cytosol | 5.1.3.- | 525362_._12_._peg_._1162 | -